A KEGG organism pathway
Organism: Shigella flexneri 2002017 (serotype Fxv) (Prokaryotes > Bacteria > Enterobacteria > Shigella)
Derived from the reference map by orthology, which does not show that the pathway is active here.

Reaction sequence 1:
1. Acetyl-CoA + Oxaloacetate <=> Citrate. Citrate + CoA <=> Acetyl-CoA + H2O + Oxaloacetate (R00351, EC 2.3.3.1). Catalysed by citrate synthase: gltA (SFxv_0636).
2. Citrate <=> cis-Aconitate. Citrate <=> cis-Aconitate + H2O (R01325, EC 4.2.1.3). Catalysed by aconitate hydratase 2 / 2-methylisocitrate dehydratase: acnB (SFxv_0121); aconitate hydratase A / 2-methylisocitrate dehydratase: acnA (SFxv_1451).
3. cis-Aconitate <=> Isocitrate. Isocitrate <=> cis-Aconitate + H2O (R01900, EC 4.2.1.3). Catalysed by aconitate hydratase 2 / 2-methylisocitrate dehydratase: acnB; aconitate hydratase A / 2-methylisocitrate dehydratase: acnA.
4. Isocitrate => Glyoxylate. Isocitrate <=> Succinate + Glyoxylate (R00479, EC 4.1.3.1). Catalysed by isocitrate/methylisocitrate lyase: aceA (SFxv_4451).
5. Acetyl-CoA + Glyoxylate <=> (S)-Malate. (S)-Malate + CoA <=> Acetyl-CoA + H2O + Glyoxylate (R00472, EC 2.3.3.9). Catalysed by malate synthase: glcB (SFxv_3309).
6. (S)-Malate <=> Oxaloacetate. (S)-Malate + NAD+ <=> Oxaloacetate + NADH + H+ (R00342, EC 1.1.1.37). Catalysed by malate dehydrogenase: mdh (SFxv_3587).

Further reactions:
- Acetyl-CoA => Acetoacetyl-CoA. 2 Acetyl-CoA <=> CoA + Acetoacetyl-CoA (R00238, EC 2.3.1.9). Catalysed by acetyl-CoA C-acetyltransferase: yqeF (SFxv_3128).
- (R)-Methylmalonyl-CoA <=> Succinyl-CoA (R00833, EC 5.4.99.2). Catalysed by methylmalonyl-CoA mutase: scpA (SFxv_3181).
- 2-Phosphoglycolate => Glycolate. 2-Phosphoglycolate + H2O <=> Glycolate + Orthophosphate (R01334, EC 3.1.3.18). Catalysed by phosphoglycolate phosphatase: gph (SFxv_3714).
- Glycine => L-Serine. 5,10-Methylenetetrahydrofolate + Glycine + H2O <=> Tetrahydrofolate + L-Serine (R00945, EC 2.1.2.1). Catalysed by glycine hydroxymethyltransferase: glyA (SFxv_2854).
- Hydroxypyruvate => D-Glycerate. D-Glycerate + NAD+ <=> Hydroxypyruvate + NADH + H+ (R01388, EC 1.1.1.81). Catalysed by glyoxylate/hydroxypyruvate/2-ketogluconate reductase: ghrB (SFxv_3911).
- Hydroxypyruvate => D-Glycerate. D-Glycerate + NADP+ <=> Hydroxypyruvate + NADPH + H+ (R01392, EC 1.1.1.79, 1.1.1.81). Catalysed by glyoxylate/hydroxypyruvate/2-ketogluconate reductase: ghrB.
- Glycine => Ammonia. Glycine + Tetrahydrofolate + NAD+ <=> 5,10-Methylenetetrahydrofolate + Ammonia + CO2 + NADH + H+ (R01221, EC 1.4.1.27). Catalysed by glycine cleavage system P protein (glycine dehydrogenase): gcvP (SFxv_3168); dihydrolipoyl dehydrogenase: lpd (SFxv_0119); glycine cleavage system T protein (aminomethyltransferase): gcvT (SFxv_3170); glycine cleavage system H protein: gcvH (SFxv_3169).
- Glyoxylate => 2-Hydroxy-3-oxopropanoate. 2 Glyoxylate <=> 2-Hydroxy-3-oxopropanoate + CO2 (R00013, EC 4.1.1.47). Catalysed by tartronate-semialdehyde synthase: gcl (SFxv_0492).
- Formate <=> CO2. Formate + NAD+ <=> H+ + CO2 + NADH (R00519, EC 1.17.1.9). Catalysed by formate dehydrogenase iron-sulfur subunit: fdoH (SFxv_4326); formate dehydrogenase subunit gamma: fdoI (SFxv_4325).
- Oxalyl-CoA => Formyl-CoA. Oxalyl-CoA <=> Formyl-CoA + CO2 (R01908, EC 4.1.1.8). Catalysed by oxalyl-CoA decarboxylase: oxc (SFxv_2685).
- Formyl-CoA => Oxalyl-CoA + Formate. Formyl-CoA + Oxalate <=> Formate + Oxalyl-CoA (R07290, EC 2.8.3.16). Catalysed by formyl-CoA transferase: frc (SFxv_2686).
- Glycolaldehyde <=> Glycolate. Glycolaldehyde + NAD+ + H2O <=> Glycolate + NADH + H+ (R01333, EC 1.2.1.21). Catalysed by lactaldehyde dehydrogenase / glycolaldehyde dehydrogenase: aldA (SFxv_2014).
- Glycolate <=> Glyoxylate. Glycolate + NADP+ <=> Glyoxylate + NADPH + H+ (R00465, EC 1.1.1.79). Catalysed by glyoxylate/hydroxypyruvate/2-ketogluconate reductase: ghrB.
- L-Glutamate => L-Glutamine. ATP + L-Glutamate + Ammonia <=> ADP + Orthophosphate + L-Glutamine (R00253, EC 6.3.1.2). Catalysed by glutamine synthetase: glnA (SFxv_4296).
- D-Glycerate <=> 2-Hydroxy-3-oxopropanoate. D-Glycerate + NAD+ <=> 2-Hydroxy-3-oxopropanoate + NADH + H+ (R01745, EC 1.1.1.60). Catalysed by 2-hydroxy-3-oxopropionate reductase: garR (SFxv_3472).
- D-Glycerate <=> 2-Hydroxy-3-oxopropanoate. D-Glycerate + NADP+ <=> 2-Hydroxy-3-oxopropanoate + NADPH + H+ (R01747, EC 1.1.1.60). Catalysed by 2-hydroxy-3-oxopropionate reductase: garR.
- D-Glycerate => 2-Phospho-D-glycerate. D-Glycerate + ATP <=> 2-Phospho-D-glycerate + ADP (R08572, EC 2.7.1.165). Catalysed by glycerate 2-kinase: garK (SFxv_3471).
- (R,R)-Tartaric acid <=> Oxaloacetate. (R,R)-Tartaric acid <=> Oxaloacetate + H2O (R00339, EC 4.2.1.32). Catalysed by L(+)-tartrate dehydratase alpha subunit: ttdA (SFxv_3407); L(+)-tartrate dehydratase beta subunit: ttdB (SFxv_3408).
- 4-Hydroxy-2-oxoglutarate <=> Pyruvate + Glyoxylate (R00470, EC 4.1.3.42). Catalysed by 2-dehydro-3-deoxyphosphogluconate aldolase / (4S)-4-hydroxy-2-oxoglutarate aldolase: eda (SFxv_2083).
- N-Formylderivatives => Formate. 10-Formyltetrahydrofolate + H2O <=> Formate + Tetrahydrofolate (R00944, EC 3.5.1.10). Catalysed by formyltetrahydrofolate deformylase: purU (SFxv_1405).
- Ethylene glycol <=> Glycolaldehyde. Ethylene glycol + NAD+ <=> Glycolaldehyde + NADH + H+ (R01781, EC 1.1.1.77). Catalysed by lactaldehyde reductase: fucO (SFxv_3085).

Name of this pathway: Glyoxylate and dicarboxylate metabolism - Shigella flexneri 2002017 (serotype Fxv)
KEGG pathway sfe00630
Class: Metabolism > Carbohydrate metabolism

Modules complete in this genome:
- Glyoxylate cycle (M00012)
- Glycine cleavage system (M00621)
